Biosynthesis of cofactors - Streptomyces argyrophylli (part 1 of 2)
KEGG pathway sarg01240
Organism: Streptomyces argyrophylli (Prokaryotes > Bacteria > Actinomycetota > Streptomyces)
Genes are placed on KEGG's reference pathway by orthology. The organism may not use every step.
Class: Pathway map

Cobalamin biosynthesis, cobyrinate a,c-diamide => cobalamin (module M00122, complete in this genome)
(1) Cob(II)yrinate a,c diamide => Adenosyl cobyrinate a,c diamide. 2 ATP + 2 Cob(II)yrinate a,c diamide + [Reduced NADPH---hemoprotein reductase] <=> 2 Triphosphate + 2 Adenosyl cobyrinate a,c diamide + [Oxidized NADPH---hemoprotein reductase] (R12184, EC 2.5.1.17). Catalysed by cob(I)alamin adenosyltransferase: HKX69_10855; cob(I)alamin adenosyltransferase: cobO (HKX69_26815).
(2) Adenosyl cobyrinate a,c diamide => Adenosyl cobyrinate hexaamide. Adenosyl cobyrinate a,c diamide + 4 L-Glutamine + 4 ATP + 4 H2O <=> Adenosyl cobyrinate hexaamide + 4 L-Glutamate + 4 Orthophosphate + 4 ADP (R05225, EC 6.3.5.10). Catalysed by adenosylcobyric acid synthase: HKX69_26830.
(3) Adenosyl cobyrinate hexaamide => Adenosyl cobinamide. ATP + Adenosyl cobyrinate hexaamide + (R)-1-Aminopropan-2-ol <=> ADP + Orthophosphate + Adenosyl cobinamide (R07302, EC 6.3.1.10). Catalysed by adenosylcobinamide-phosphate synthase: HKX69_26835.
(4) Adenosyl cobinamide => Adenosyl cobinamide phosphate. Adenosyl cobinamide + ATP <=> Adenosyl cobinamide phosphate + ADP (R05221, EC 2.7.1.156). Catalysed by adenosylcobinamide kinase / adenosylcobinamide-phosphate guanylyltransferase: HKX69_25085. Alternatively: Adenosyl cobinamide + GTP <=> Adenosyl cobinamide phosphate + GDP (R06558, EC 2.7.1.156). Catalysed by adenosylcobinamide kinase / adenosylcobinamide-phosphate guanylyltransferase: HKX69_25085.
Alternative to steps 3-4: Adenosyl cobyrinate hexaamide => Adenosyl cobinamide phosphate. Adenosyl cobyrinate hexaamide + D-1-Aminopropan-2-ol O-phosphate + ATP <=> Adenosyl cobinamide phosphate + ADP + Orthophosphate (R06529, EC 6.3.1.10). Catalysed by adenosylcobinamide-phosphate synthase: HKX69_26835.
(5) Adenosyl cobinamide phosphate => Adenosine-GDP-cobinamide. Adenosyl cobinamide phosphate + GTP <=> Adenosine-GDP-cobinamide + Diphosphate (R05222, EC 2.7.7.62). Catalysed by adenosylcobinamide kinase / adenosylcobinamide-phosphate guanylyltransferase: HKX69_25085.
(6) New starting compound: Dimethylbenzimidazole => N1-(5-Phospho-alpha-D-ribosyl)-5,6-dimethylbenzimidazole. Nicotinate D-ribonucleotide + Dimethylbenzimidazole <=> Nicotinate + N1-(5-Phospho-alpha-D-ribosyl)-5,6-dimethylbenzimidazole + H+ (R04148, EC 2.4.2.21). Catalysed by nicotinate-nucleotide--dimethylbenzimidazole phosphoribosyltransferase: cobT (HKX69_25075), cobT (HKX69_28470).
(7) N1-(5-Phospho-alpha-D-ribosyl)-5,6-dimethylbenzimidazole => alpha-Ribazole. N1-(5-Phospho-alpha-D-ribosyl)-5,6-dimethylbenzimidazole + H2O <=> alpha-Ribazole + Orthophosphate (R04594, EC 3.1.3.73). Catalysed by ribonuclease H / adenosylcobalamin/alpha-ribazole phosphatase: HKX69_24450.
(8) Adenosine-GDP-cobinamide + alpha-Ribazole => Cobamide coenzyme. Cobamide coenzyme + GMP <=> Adenosine-GDP-cobinamide + alpha-Ribazole (R05223, EC 2.7.8.26). Catalysed by adenosylcobinamide-GDP ribazoletransferase: HKX69_25055.

Heme biosynthesis, bacteria, glutamyl-tRNA => coproporphyrin III => heme (module M00926, complete in this genome)
(1) L-Glutamyl-tRNA(Glu) => (S)-4-Amino-5-oxopentanoate. L-Glutamyl-tRNA(Glu) + NADPH + H+ <=> (S)-4-Amino-5-oxopentanoate + tRNA(Glu) + NADP+ (R04109, EC 1.2.1.70). Catalysed by glutamyl-tRNA reductase: HKX69_14980.
(2) (S)-4-Amino-5-oxopentanoate => 5-Aminolevulinate. 5-Aminolevulinate <=> (S)-4-Amino-5-oxopentanoate (R02272, EC 5.4.3.8). Catalysed by glutamate-1-semialdehyde 2,1-aminomutase: HKX69_08105, hemL (HKX69_14735), HKX69_32610.
(3) 5-Aminolevulinate => Porphobilinogen. 2 5-Aminolevulinate <=> Porphobilinogen + 2 H2O (R00036, EC 4.2.1.24). Catalysed by porphobilinogen synthase: hemB (HKX69_14960).
(4) Porphobilinogen => Hydroxymethylbilane. 4 Porphobilinogen + H2O <=> Hydroxymethylbilane + 4 Ammonia (R00084, EC 2.5.1.61). Catalysed by hydroxymethylbilane synthase: hemC (HKX69_14975), hemC (HKX69_32430).
(5) Hydroxymethylbilane => Uroporphyrinogen III. Hydroxymethylbilane <=> Uroporphyrinogen III + H2O (R03165, EC 4.2.1.75). Catalysed by uroporphyrinogen-III synthase: HKX69_21085; uroporphyrinogen III methyltransferase / synthase: HKX69_14970.
(6) Uroporphyrinogen III => Coproporphyrinogen III. Uroporphyrinogen III <=> Coproporphyrinogen III + 4 CO2 (R03197, EC 4.1.1.37). Catalysed by uroporphyrinogen decarboxylase: hemE (HKX69_07595).
(7) Coproporphyrinogen III => Coproporphyrin III. Coproporphyrinogen III + 3 Oxygen <=> Coproporphyrin III + 3 Hydrogen peroxide (R04178, EC 1.3.3.15). Catalysed by protoporphyrinogen/coproporphyrinogen III oxidase: hemG (HKX69_07570).
(8) Coproporphyrin III => Fe-coproporphyrin III. Fe-coproporphyrin III + 2 H+ <=> Coproporphyrin III + Fe2+ (R11329, EC 4.99.1.9). Catalysed by protoporphyrin/coproporphyrin ferrochelatase: HKX69_08395.
(9) Fe-coproporphyrin III => Heme. Fe-coproporphyrin III + 2 Hydrogen peroxide <=> Heme + 2 CO2 + 4 H2O (R11522, EC 1.3.98.5). Catalysed by hydrogen peroxide-dependent heme synthase: HKX69_07565.

Siroheme biosynthesis, glutamyl-tRNA => siroheme (module M00846, complete in this genome)
(1) L-Glutamyl-tRNA(Glu) => (S)-4-Amino-5-oxopentanoate. Reaction R04109 (HKX69_14980), as in step 1 of module M00926.
(2) (S)-4-Amino-5-oxopentanoate => 5-Aminolevulinate. Reaction R02272 (HKX69_08105, hemL, HKX69_32610), as in step 2 of module M00926.
(3) 5-Aminolevulinate => Porphobilinogen. Reaction R00036 (hemB), as in step 3 of module M00926.
(4) Porphobilinogen => Hydroxymethylbilane. Reaction R00084 (hemC), as in step 4 of module M00926.
(5) Hydroxymethylbilane => Uroporphyrinogen III. Reaction R03165 (HKX69_21085, HKX69_14970), as in step 5 of module M00926.
(6) Uroporphyrinogen III => Precorrin 2. 2 S-Adenosyl-L-methionine + Uroporphyrinogen III <=> 2 S-Adenosyl-L-homocysteine + Precorrin 2 (R03194, EC 2.1.1.107). Catalysed by uroporphyrin-III C-methyltransferase / precorrin-2 dehydrogenase / sirohydrochlorin ferrochelatase: cobA (HKX69_28475); uroporphyrinogen III methyltransferase / synthase: HKX69_14970.
(7) Precorrin 2 => Sirohydrochlorin. Precorrin 2 + NAD+ <=> Sirohydrochlorin + NADH + H+ (R03947, EC 1.3.1.76). Catalysed by uroporphyrin-III C-methyltransferase / precorrin-2 dehydrogenase / sirohydrochlorin ferrochelatase: cobA.
(8) Sirohydrochlorin => Siroheme. Siroheme + 2 H+ <=> Fe2+ + Sirohydrochlorin (R02864, EC 4.99.1.4). Catalysed by uroporphyrin-III C-methyltransferase / precorrin-2 dehydrogenase / sirohydrochlorin ferrochelatase: cobA.

Menaquinone biosynthesis, futalosine pathway (module M00930, complete in this genome)
(1) Chorismate => 3-[(1-Carboxyvinyl)oxy]benzoate. Chorismate <=> 3-[(1-Carboxyvinyl)oxy]benzoate + H2O (R10666, EC 4.2.1.151). Catalysed by chorismate dehydratase: HKX69_14580.
(2) 3-[(1-Carboxyvinyl)oxy]benzoate => 6-Amino-6-deoxyfutalosine. S-Adenosyl-L-methionine + 3-[(1-Carboxyvinyl)oxy]benzoate + H2O <=> 6-Amino-6-deoxyfutalosine + L-Methionine + HCO3- (R10667, EC 2.5.1.120). Catalysed by aminodeoxyfutalosine synthase: mqnE (HKX69_14665).
(3) 6-Amino-6-deoxyfutalosine => Futalosine. 6-Amino-6-deoxyfutalosine + H2O <=> Futalosine + Ammonia (R10695, EC 3.5.4.40). Catalysed by aminodeoxyfutalosine deaminase: HKX69_09335.
(4) Futalosine => Dehypoxanthine futalosine. Futalosine + H2O <=> Dehypoxanthine futalosine + Hypoxanthine (R08587, EC 3.2.2.26). Catalysed by futalosine hydrolase: HKX69_19215.
(5) Dehypoxanthine futalosine => Cyclic dehypoxanthine futalosine. Dehypoxanthine futalosine + S-Adenosyl-L-methionine <=> Cyclic dehypoxanthine futalosine + 5'-Deoxyadenosine + L-Methionine (R08588, EC 1.21.98.1). Catalysed by cyclic dehypoxanthinyl futalosine synthase: mqnC (HKX69_14570).
(6) Cyclic dehypoxanthine futalosine => 1,4-Dihydroxy-6-naphthoate. Cyclic dehypoxanthine futalosine <=> 1,4-Dihydroxy-6-naphthoate + Glycerone (R08589, EC 4.1.99.29). Catalysed by 5,8-dihydroxy-2-naphthoate synthase: HKX69_19210.

Pyrimidine ribonucleotide biosynthesis, UMP => UDP/UTP,CDP/CTP (module M00052, complete in this genome)
(1) UMP <=> UDP. ATP + UMP <=> ADP + UDP (R00158, EC 2.7.4.22). Catalysed by uridylate kinase: HKX69_09485.
(2) UDP <=> UTP. ATP + UDP <=> ADP + UTP (R00156, EC 2.7.4.6). Catalysed by nucleoside-diphosphate kinase: ndk (HKX69_22985).
(3) UTP => CTP. ATP + UTP + Ammonia <=> ADP + Orthophosphate + CTP (R00571, EC 6.3.4.2). Catalysed by CTP synthase: HKX69_27250. Alternatively: ATP + UTP + L-Glutamine + H2O <=> ADP + Orthophosphate + CTP + L-Glutamate (R00573, EC 6.3.4.2). Catalysed by CTP synthase: HKX69_27250.
(4) CTP <=> CDP. ATP + CDP <=> ADP + CTP (R00570, EC 2.7.4.6). Catalysed by nucleoside-diphosphate kinase: ndk.

NAD biosynthesis, aspartate => quinolinate => NAD (module M00115, complete in this genome)
(1) L-Aspartate => Iminoaspartate. L-Aspartate + Oxygen <=> Iminoaspartate + Hydrogen peroxide (R00481, EC 1.4.3.16). Catalysed by L-aspartate oxidase: HKX69_15265.
(2) Iminoaspartate => Quinolinate. Quinolinate + 2 H2O + Orthophosphate <=> Iminoaspartate + Glycerone phosphate (R04292, EC 2.5.1.72). Catalysed by quinolinate synthase: nadA (HKX69_25135).
(3) Quinolinate => Nicotinate D-ribonucleotide. Nicotinate D-ribonucleotide + Diphosphate + CO2 <=> Quinolinate + 5-Phospho-alpha-D-ribose 1-diphosphate (R03348, EC 2.4.2.19). Catalysed by nicotinate-nucleotide pyrophosphorylase (carboxylating): HKX69_15260.
(4) Nicotinate D-ribonucleotide => Deamino-NAD+. ATP + Nicotinate D-ribonucleotide <=> Diphosphate + Deamino-NAD+ (R03005, EC 2.7.7.18). Catalysed by nicotinate-nucleotide adenylyltransferase: HKX69_23135.
(5) Deamino-NAD+ => NAD+. ATP + Deamino-NAD+ + L-Glutamine + H2O <=> AMP + Diphosphate + NAD+ + L-Glutamate (R00257, EC 6.3.5.1). Catalysed by NAD+ synthase (glutamine-hydrolysing): HKX69_16035.

Pantothenate biosynthesis, valine/L-aspartate => pantothenate (module M00119, complete in this genome)
(1) L-Valine <=> 3-Methyl-2-oxobutanoic acid. L-Valine + 2-Oxoglutarate <=> 3-Methyl-2-oxobutanoic acid + L-Glutamate (R01214, EC 2.6.1.42). Catalysed by branched-chain amino acid aminotransferase: HKX69_10060, HKX69_28535.
(2) 3-Methyl-2-oxobutanoic acid => 2-Dehydropantoate. 5,10-Methylenetetrahydrofolate + 3-Methyl-2-oxobutanoic acid + H2O <=> Tetrahydrofolate + 2-Dehydropantoate (R01226, EC 2.1.2.11). Catalysed by 3-methyl-2-oxobutanoate hydroxymethyltransferase: panB (HKX69_24630).
(3) 2-Dehydropantoate => (R)-Pantoate. (R)-Pantoate + NADP+ <=> 2-Dehydropantoate + NADPH + H+ (R02472, EC 1.1.1.169). Catalysed by 2-dehydropantoate 2-reductase: HKX69_05155, HKX69_07230, HKX69_24180.
(4) New starting compound: L-Aspartate => beta-Alanine. L-Aspartate <=> beta-Alanine + CO2 (R00489, EC 4.1.1.11). Catalysed by aspartate 1-decarboxylase: HKX69_03745.
(5) (R)-Pantoate + beta-Alanine => Pantothenate. ATP + (R)-Pantoate + beta-Alanine <=> AMP + Diphosphate + Pantothenate (R02473, EC 6.3.2.1). Catalysed by pantoate--beta-alanine ligase: HKX69_15270.

Coenzyme A biosynthesis, pantothenate => CoA (module M00120, complete in this genome)
(1) Pantothenate => D-4'-Phosphopantothenate. ATP + Pantothenate <=> ADP + D-4'-Phosphopantothenate (R03018, EC 2.7.1.33). Catalysed by type I pantothenate kinase: HKX69_13860; type III pantothenate kinase: HKX69_15255.
(2) D-4'-Phosphopantothenate => (R)-4'-Phosphopantothenoyl-L-cysteine. CTP + D-4'-Phosphopantothenate + L-Cysteine <=> CMP + Diphosphate + (R)-4'-Phosphopantothenoyl-L-cysteine (R04231, EC 6.3.2.5). Catalysed by phosphopantothenoylcysteine decarboxylase / phosphopantothenate---cysteine ligase: coaBC (HKX69_28875).
(3) (R)-4'-Phosphopantothenoyl-L-cysteine => Pantetheine 4'-phosphate. (R)-4'-Phosphopantothenoyl-L-cysteine <=> Pantetheine 4'-phosphate + CO2 (R03269, EC 4.1.1.36). Catalysed by phosphopantothenoylcysteine decarboxylase / phosphopantothenate---cysteine ligase: coaBC.
(4) Pantetheine 4'-phosphate => Dephospho-CoA. ATP + Pantetheine 4'-phosphate <=> Diphosphate + Dephospho-CoA (R03035, EC 2.7.7.3). Catalysed by pantetheine-phosphate adenylyltransferase: coaD (HKX69_09735).
(5) Dephospho-CoA => CoA. ATP + Dephospho-CoA <=> ADP + CoA (R00130, EC 2.7.1.24). Catalysed by dephospho-CoA kinase: HKX69_26010.

Biotin biosynthesis, pimeloyl-ACP/CoA => biotin (module M00123, complete in this genome)
(1) Pimeloyl-[acyl-carrier protein] => 8-Amino-7-oxononanoate. Pimeloyl-[acyl-carrier protein] + L-Alanine <=> 8-Amino-7-oxononanoate + Acyl-carrier protein + CO2 (R10124, EC 2.3.1.47). Catalysed by 8-amino-7-oxononanoate synthase: HKX69_30130.
(2) New starting compound: Pimeloyl-CoA => 8-Amino-7-oxononanoate. Pimeloyl-CoA + L-Alanine <=> 8-Amino-7-oxononanoate + CoA + CO2 (R03210, EC 2.3.1.47). Catalysed by 8-amino-7-oxononanoate synthase: HKX69_30130.
(3) 8-Amino-7-oxononanoate => 7,8-Diaminononanoate. S-Adenosyl-L-methionine + 8-Amino-7-oxononanoate <=> S-Adenosyl-4-methylthio-2-oxobutanoate + 7,8-Diaminononanoate (R03231, EC 2.6.1.62). Catalysed by adenosylmethionine---8-amino-7-oxononanoate aminotransferase: HKX69_30120.
(4) 7,8-Diaminononanoate => Dethiobiotin. ATP + 7,8-Diaminononanoate + CO2 <=> ADP + Orthophosphate + Dethiobiotin (R03182, EC 6.3.3.3). Catalysed by dethiobiotin synthetase: bioD (HKX69_30115).
(5) Dethiobiotin => Biotin. Dethiobiotin + Sulfur donor + 2 S-Adenosyl-L-methionine + 2 e- + 2 H+ <=> Biotin + 2 L-Methionine + 2 5'-Deoxyadenosine (R01078, EC 2.8.1.6). Catalysed by biotin synthase: bioB (HKX69_30125).

Adenine ribonucleotide biosynthesis, IMP => ADP,ATP (module M00049, complete in this genome)
(1) IMP => N6-(1,2-Dicarboxyethyl)-AMP. GTP + IMP + L-Aspartate <=> GDP + Orthophosphate + N6-(1,2-Dicarboxyethyl)-AMP (R01135, EC 6.3.4.4). Catalysed by adenylosuccinate synthase: HKX69_16155.
(2) N6-(1,2-Dicarboxyethyl)-AMP => AMP. N6-(1,2-Dicarboxyethyl)-AMP <=> Fumarate + AMP (R01083, EC 4.3.2.2). Catalysed by adenylosuccinate lyase: HKX69_29890.
(3) AMP => ADP. ATP + AMP <=> 2 ADP (R00127, EC 2.7.4.3). Catalysed by adenylate kinase: HKX69_13935.
(4) ADP => ATP. ATP + NDP <=> ADP + Nucleoside triphosphate (R00331, EC 2.7.4.6). Catalysed by nucleoside-diphosphate kinase: ndk.

Lipoic acid biosynthesis, plants and bacteria, octanoyl-ACP => dihydrolipoyl-E2/H (module M00881, complete in this genome)
(1) Octanoyl-[acp] => [Lipoyl-carrier protein E2]-N6-octanoyl-L-lysine. Octanoyl-[acp] + Lipoyl-carrier protein E2 <=> [Lipoyl-carrier protein E2]-N6-octanoyl-L-lysine + Acyl-carrier protein (R12427, EC 2.3.1.181). Catalysed by lipoyl(octanoyl) transferase: lipB (HKX69_24990).
(2) [Lipoyl-carrier protein E2]-N6-octanoyl-L-lysine => Enzyme N6-(dihydrolipoyl)lysine. [Lipoyl-carrier protein E2]-N6-octanoyl-L-lysine + [Fe-S] cluster scaffold protein carrying a [4Fe-4S]2+ cluster + 2 S-Adenosyl-L-methionine + 2 Reduced [2Fe-2S] ferredoxin + 8 H+ <=> Enzyme N6-(dihydrolipoyl)lysine + [Fe-S] cluster scaffold protein + 2 Hydrogen sulfide + 4 Fe2+ + 2 L-Methionine + 2 5'-Deoxyadenosine + 2 Oxidized [2Fe-2S] ferredoxin (R12423, EC 2.8.1.8). Catalysed by lipoyl synthase: lipA (HKX69_24985).
(3) From the substrate of step 1: Octanoyl-[acp] => [Glycine cleavage system H]-N6-octanoyl-L-lysine. Octanoyl-[acp] + Glycine cleavage system H <=> [Glycine cleavage system H]-N6-octanoyl-L-lysine + Acyl-carrier protein (R12428, EC 2.3.1.181). Catalysed by lipoyl(octanoyl) transferase: lipB.
(4) [Glycine cleavage system H]-N6-octanoyl-L-lysine => Dihydrolipoylprotein. [Glycine cleavage system H]-N6-octanoyl-L-lysine + [Fe-S] cluster scaffold protein carrying a [4Fe-4S]2+ cluster + 2 S-Adenosyl-L-methionine + 2 Reduced [2Fe-2S] ferredoxin + 8 H+ <=> Dihydrolipoylprotein + [Fe-S] cluster scaffold protein + 2 Hydrogen sulfide + 4 Fe2+ + 2 L-Methionine + 2 5'-Deoxyadenosine + 2 Oxidized [2Fe-2S] ferredoxin (R12424, EC 2.8.1.8). Catalysed by lipoyl synthase: lipA.

Cobalamin biosynthesis, anaerobic, uroporphyrinogen III => sirohydrochlorin => cobyrinate a,c-diamide (module M00924, partly present)
(1) Uroporphyrinogen III => Precorrin 2. Reaction R03194 (cobA, HKX69_14970), as in step 6 of module M00846.
(2) Precorrin 2 => Sirohydrochlorin. Reaction R03947 (cobA), as in step 7 of module M00846.
(3) Sirohydrochlorin => Cobalt-sirohydrochlorin. Sirohydrochlorin + Cobalt ion <=> Cobalt-sirohydrochlorin + 2 H+ (R05807, EC 4.99.1.3). Catalysed by sirohydrochlorin cobaltochelatase: HKX69_26775.
(4) Cobalt-sirohydrochlorin => Cobalt-factor III. Cobalt-sirohydrochlorin + S-Adenosyl-L-methionine <=> Cobalt-factor III + S-Adenosyl-L-homocysteine (R05808, EC 2.1.1.151). Catalysed by precorrin-2/cobalt-factor-2 C20-methyltransferase: cobI (HKX69_26805).
(5) Cobalt-factor III => Cobalt-precorrin 4. S-Adenosyl-L-methionine + Cobalt-factor III + Reduced acceptor <=> S-Adenosyl-L-homocysteine + Cobalt-precorrin 4 + Acceptor (R11580, EC 2.1.1.272). Catalysed by cobalt-precorrin 5A hydrolase / cobalt-factor III methyltransferase / precorrin-3B C17-methyltransferase: cobJ (HKX69_26785).
(6) Cobalt-precorrin 4 => Cobalt-precorrin 5A. Cobalt-precorrin 4 + S-Adenosyl-L-methionine <=> Cobalt-precorrin 5A + S-Adenosyl-L-homocysteine (R05810, EC 2.1.1.271). Catalysed by precorrin-4/cobalt-precorrin-4 C11-methyltransferase: cobM (HKX69_26795).
(7) Cobalt-precorrin 5A => Cobalt-precorrin 5B. Cobalt-precorrin 5A + H2O <=> Cobalt-precorrin 5B + Acetaldehyde (R07772, EC 3.7.1.12). Catalysed by cobalt-precorrin 5A hydrolase / cobalt-factor III methyltransferase / precorrin-3B C17-methyltransferase: cobJ.
(8) Cobalt-precorrin 5B => Cobalt-precorrin 6. Reaction R07773. No gene is listed for this step.
(9) Cobalt-precorrin 6 => Cobalt-dihydro-precorrin 6. Cobalt-precorrin 6 + NADH + H+ <=> Cobalt-dihydro-precorrin 6 + NAD+ (R05812, EC 1.3.1.106). Catalysed by precorrin-6A/cobalt-precorrin-6A reductase: HKX69_04285.
(10) Cobalt-dihydro-precorrin 6 => Cobalt-precorrin 7. Cobalt-dihydro-precorrin 6 + S-Adenosyl-L-methionine <=> Cobalt-precorrin 7 + S-Adenosyl-L-homocysteine + CO2 (R07774, EC 2.1.1.196). Catalysed by precorrin-6B C5,15-methyltransferase / cobalt-precorrin-6B C5,C15-methyltransferase: cbiE (HKX69_26790), cbiE (HKX69_28465).
(11) Cobalt-precorrin 7 => Cobalt-precorrin 8. Cobalt-precorrin 7 + S-Adenosyl-L-methionine <=> Cobalt-precorrin 8 + S-Adenosyl-L-homocysteine (R07775, EC 2.1.1.289). Catalysed by precorrin-6B C5,15-methyltransferase / cobalt-precorrin-6B C5,C15-methyltransferase: cbiE.
(12) Cobalt-precorrin 8 <=> Cobyrinate (R05814, EC 5.4.99.60). Catalysed by precorrin-8X/cobalt-precorrin-8 methylmutase: HKX69_26780.
(13) Cobyrinate => Cob(II)yrinate a,c diamide. Cobyrinate + 2 L-Glutamine + 2 ATP + 2 H2O <=> Cob(II)yrinate a,c diamide + 2 L-Glutamate + 2 ADP + 2 Orthophosphate (R05815, EC 6.3.5.11). Catalysed by cobyrinic acid a,c-diamide synthase: HKX69_26810.

Cobalamin biosynthesis, aerobic, uroporphyrinogen III => precorrin 2 => cobyrinate a,c-diamide (module M00925, partly present)
(1) Uroporphyrinogen III => Precorrin 2. Reaction R03194 (cobA, HKX69_14970), as in step 6 of module M00846.
(2) Precorrin 2 => Precorrin 3A. S-Adenosyl-L-methionine + Precorrin 2 <=> S-Adenosyl-L-homocysteine + Precorrin 3A + H+ (R03948, EC 2.1.1.130). Catalysed by precorrin-2/cobalt-factor-2 C20-methyltransferase: cobI.
(3) Precorrin 3A => Precorrin 3B. Reaction R05217. No gene is listed for this step.
(4) Precorrin 3B => Precorrin 4. S-Adenosyl-L-methionine + Precorrin 3B <=> S-Adenosyl-L-homocysteine + Precorrin 4 (R05180, EC 2.1.1.131). Catalysed by cobalt-precorrin 5A hydrolase / cobalt-factor III methyltransferase / precorrin-3B C17-methyltransferase: cobJ.
(5) Precorrin 4 => Precorrin 5. S-Adenosyl-L-methionine + Precorrin 4 <=> S-Adenosyl-L-homocysteine + Precorrin 5 (R05181, EC 2.1.1.133). Catalysed by precorrin-4/cobalt-precorrin-4 C11-methyltransferase: cobM.
(6) Precorrin 5 => Precorrin 6X. Precorrin 6X + Acetate + S-Adenosyl-L-homocysteine <=> Precorrin 5 + S-Adenosyl-L-methionine + H2O (R05219, EC 2.1.1.152). Catalysed by precorrin-6A synthase: cobF (HKX69_04280).
(7) Precorrin 6X => Precorrin 6Y. Precorrin 6Y + NADP+ <=> Precorrin 6X + NADPH + H+ (R05150, EC 1.3.1.54). Catalysed by precorrin-6A/cobalt-precorrin-6A reductase: HKX69_04285.
(8) Precorrin 6Y => Precorrin 8X. 2 S-Adenosyl-L-methionine + Precorrin 6Y <=> 2 S-Adenosyl-L-homocysteine + Precorrin 8X + CO2 (R05149, EC 2.1.1.132). Catalysed by precorrin-6B C5,15-methyltransferase / cobalt-precorrin-6B C5,C15-methyltransferase: cbiE.
(9) Precorrin 8X <=> Hydrogenobyrinate (R05177, EC 5.4.99.61). Catalysed by precorrin-8X/cobalt-precorrin-8 methylmutase: HKX69_26780.
(10) Hydrogenobyrinate => Hydrogenobyrinate a,c diamide. Hydrogenobyrinate + 2 L-Glutamine + 2 ATP + 2 H2O <=> Hydrogenobyrinate a,c diamide + 2 Orthophosphate + 2 L-Glutamate + 2 ADP (R05224, EC 6.3.5.9). Catalysed by cobyrinic acid a,c-diamide synthase: HKX69_26810.
(11) Hydrogenobyrinate a,c diamide => Cob(II)yrinate a,c diamide. Hydrogenobyrinate a,c diamide + Cobalt ion + ATP + H2O <=> Cob(II)yrinate a,c diamide + Orthophosphate + ADP + H+ (R05227, EC 6.6.1.2). Catalysed by cobaltochelatase CobN: cobN (HKX69_26825).

Heme biosynthesis, plants and bacteria, glutamate => heme (module M00121, partly present)
(1) L-Glutamate => L-Glutamyl-tRNA(Glu). tRNA(Glu) + L-Glutamate + ATP <=> L-Glutamyl-tRNA(Glu) + Diphosphate + AMP (R05578, EC 6.1.1.17). Catalysed by glutamyl-tRNA synthetase: HKX69_09900.
(2) L-Glutamyl-tRNA(Glu) => (S)-4-Amino-5-oxopentanoate. Reaction R04109 (HKX69_14980), as in step 1 of module M00926.
(3) (S)-4-Amino-5-oxopentanoate => 5-Aminolevulinate. Reaction R02272 (HKX69_08105, hemL, HKX69_32610), as in step 2 of module M00926.
(4) 5-Aminolevulinate => Porphobilinogen. Reaction R00036 (hemB), as in step 3 of module M00926.
(5) Porphobilinogen => Hydroxymethylbilane. Reaction R00084 (hemC), as in step 4 of module M00926.
(6) Hydroxymethylbilane => Uroporphyrinogen III. Reaction R03165 (HKX69_21085, HKX69_14970), as in step 5 of module M00926.
(7) Uroporphyrinogen III => Coproporphyrinogen III. Reaction R03197 (hemE), as in step 6 of module M00926.
(8) Coproporphyrinogen III => Protoporphyrinogen IX. Reaction R03220 or R06895. No gene is listed for this step.
(9) Protoporphyrinogen IX => Protoporphyrin. Protoporphyrinogen IX + 3 Oxygen <=> Protoporphyrin + 3 Hydrogen peroxide (R03222, EC 1.3.3.4). Catalysed by protoporphyrinogen/coproporphyrinogen III oxidase: hemG.
